Automatically generated model for Zebrafish-Skin-wt - Zebrafish-Skin-wt (SimonLammmm/ad-pd-retinoid): Fructose and mannose metabolism
Organism: an organism or community that the file does not name
4 reactions.
The model file names no subsystems; reactions are grouped by the subsystem or pathway that their identifiers have in BiGG, VMH, KEGG or MetaCyc, so a group may be only a fragment of its pathway.

1. ATP:D-fructose 1-phosphotransferase [cytosol] (KHK), EC 2.7.1.3
   ATP + D-Fructose → ADP + D-Fructose 1-phosphate  (cytoplasm)

2. D-Fructose 1-phosphate D-glyceraldehyde-3-phosphate-lyase [cytosol] (FBA2), EC 4.1.2.13
   D-Fructose 1-phosphate ⇌ Dihydroxyacetone phosphate + D-Glyceraldehyde  (cytoplasm)

3. ATP:D-fructose 6-phosphotransferase [mitochondrial outer membrane] (HEX7B), EC 2.7.1.1
   ATP + D-Fructose → ADP + Beta-D-Fructose 6-phosphate  (cytoplasm)

4. beta-D-Fructose 1,6-bisphosphate 1-phosphohydrolase [cytosol] (BFBP), EC 3.1.3.11
   H2O + Beta-D-Fructose 1,6-bisphosphate → Phosphate + Beta-D-Fructose 6-phosphate  (cytoplasm)